Alanine, aspartate and glutamate metabolism in Caulobacter vibrioides NA1000
Subsystem of KBase model GCF_000022005.1, a genome-scale metabolic model of Caulobacter vibrioides NA1000. It holds 13 reactions and 17 genes.
The model file names no subsystems; reactions are grouped by the subsystem or pathway that their identifiers have in BiGG, VMH, KEGG or MetaCyc, so a group may be only a fragment of its pathway.

- H2O + O2 + L-Aspartate -> NH3 + H2O2 + Oxaloacetate in the cytosol. L-Aspartic acid:oxygen oxidoreductase (deaminating) (EC 1.4.3.16, 1.4.3.2), encoded by CCNA_03007. KEGG R00357.
- 2-Oxoglutarate + L-Aspartate <-> L-Glutamate + Oxaloacetate in the cytosol. L-Aspartate:2-oxoglutarate aminotransferase (EC 2.6.1.1), encoded by CCNA_01446 and CCNA_00888 and CCNA_03215 and CCNA_01603. KEGG R00355.
- L-Glutamine + D-fructose-6-phosphate <-> L-Glutamate + D-Glucosamine phosphate in the cytosol. L-glutamine:D-fructose-6-phosphate isomerase (deaminating) (EC 2.6.1.16), encoded by glmS. KEGG R00768.
- 2 H2O + NAD + 1-Pyrroline-5-carboxylate <-> NADH + L-Glutamate + H+ in the cytosol. (S)-1-pyrroline-5-carboxylate:NAD+ oxidoreductase (EC 1.5.1.12), encoded by putA. KEGG R00707.
- H2O + NAD + L-Glutamate <-> NADH + NH3 + 2-Oxoglutarate + H+ in the cytosol. L-Glutamate:NAD+ oxidoreductase (deaminating) (EC 1.4.1.2, 1.4.1.3, 1.4.1.4), encoded by gdhZ. KEGG R00243.
- NADP + 2 L-Glutamate <-> NADPH + 2-Oxoglutarate + L-Glutamine + H+ in the cytosol. L-Glutamate:NADP+ oxidoreductase (transaminating) (EC 1.4.1.13), encoded by gltB and gltD. KEGG R00114.
- H2O + L-Glutamine -> NH3 + L-Glutamate in the cytosol. L-Glutamine amidohydrolase (EC 3.5.1.2, 3.5.1.38, 6.3.5.4), encoded by CCNA_00278 or nadE. KEGG R00256.
- ATP + NH3 + L-Glutamate -> ADP + Phosphate + L-Glutamine + H+ in the cytosol. L-Glutamate:ammonia ligase (ADP-forming) (EC 6.3.1.2), encoded by glnA. KEGG R00253.
- L-Alanine + Glyoxalate <-> Pyruvate + Glycine in the cytosol. L-Alanine:glyoxylate aminotransferase (EC 2.6.1.44), encoded by CCNA_02687. KEGG R00369.
- H2O + NAD + L-Alanine <-> NADH + NH3 + Pyruvate + H+ in the cytosol. L-Alanine:NAD+ oxidoreductase (deaminating) (EC 1.4.1.1), encoded by CCNA_03689. KEGG R00396.
- ATP + L-Aspartate + Citrulline <-> PPi + AMP + 2 H+ + L-Argininosuccinate in the cytosol. L-Citrulline:L-aspartate ligase (AMP-forming) (EC 6.3.4.5), encoded by CCNA_00128. KEGG R01954.
- L-Argininosuccinate <-> L-Arginine + Fumarate in the cytosol. 2-(Nomega-L-arginino)succinate arginine-lyase (fumarate-forming) (EC 4.3.2.1), encoded by CCNA_02294. KEGG R01086.
- ATP + NH3 + L-Aspartate -> PPi + AMP + 2 H+ + L-Asparagine in the cytosol. L-Aspartate:ammonia ligase (AMP-forming) (EC 6.3.1.1, 6.3.5.4), no gene assigned. KEGG R00483.